Nucleotide metabolism - Gordonia phthalatica
KEGG pathway goq01232
Organism: Gordonia phthalatica (Prokaryotes > Bacteria > Actinomycetota > Gordonia)
Projected from a reference pathway through KEGG orthologs, so not all of it need apply to this organism.
Only part of this genome's gene assignments is listed here.
Class: Pathway map

## Deoxyribonucleotide biosynthesis, ADP/GDP/CDP/UDP => dATP/dGTP/dCTP/dUTP (module M00053, complete in this genome)
1. ADP => dADP. dADP + Thioredoxin disulfide + H2O <=> Thioredoxin + ADP (R02017, EC 1.17.4.1). Catalysed by ribonucleoside-diphosphate reductase alpha chain: ACH46_05420; ribonucleoside-diphosphate reductase beta chain: ACH46_05445, ACH46_19555.
2. dADP <=> dATP. ATP + dADP <=> ADP + dATP (R01137, EC 2.7.4.6). Catalysed by nucleoside-diphosphate kinase: ACH46_08265.
3. New starting compound: GDP => dGDP. dGDP + Thioredoxin disulfide + H2O <=> GDP + Thioredoxin (R02019, EC 1.17.4.1). Catalysed by ribonucleoside-diphosphate reductase alpha chain: ACH46_05420; ribonucleoside-diphosphate reductase beta chain: ACH46_05445, ACH46_19555.
4. dGDP <=> dGTP. ATP + dGDP <=> ADP + dGTP (R01857, EC 2.7.4.6). Catalysed by nucleoside-diphosphate kinase: ACH46_08265.
5. New starting compound: CDP => dCDP. dCDP + Thioredoxin disulfide + H2O <=> Thioredoxin + CDP (R02024, EC 1.17.4.1). Catalysed by ribonucleoside-diphosphate reductase alpha chain: ACH46_05420; ribonucleoside-diphosphate reductase beta chain: ACH46_05445, ACH46_19555.
6. dCDP <=> dCTP. ATP + dCDP <=> ADP + dCTP (R02326, EC 2.7.4.6). Catalysed by nucleoside-diphosphate kinase: ACH46_08265.
7. New starting compound: UDP <=> dUDP. dUDP + Thioredoxin disulfide + H2O <=> Thioredoxin + UDP (R02018, EC 1.17.4.1). Catalysed by ribonucleoside-diphosphate reductase alpha chain: ACH46_05420; ribonucleoside-diphosphate reductase beta chain: ACH46_05445, ACH46_19555.
8. dUDP <=> dUTP. ATP + dUDP <=> ADP + dUTP (R02331, EC 2.7.4.6). Catalysed by nucleoside-diphosphate kinase: ACH46_08265.

## Pyrimidine deoxyribonucleotide biosynthesis, UDP => dTTP (module M00938, complete in this genome)
1. UDP <=> dUDP. Reaction R02018 (ACH46_05420, ACH46_05445, ACH46_19555), as in step 7 of module M00053.
2. dUDP <=> dUTP. Reaction R02331 (ACH46_08265), as in step 8 of module M00053.
3. dUTP => dUMP. dUTP + H2O <=> dUMP + Diphosphate (R02100, EC 3.6.1.23). Catalysed by dUTP diphosphatase: ACH46_09335.
4. dUMP => dTMP. dUMP + 5,10-Methylenetetrahydrofolate <=> Dihydrofolate + dTMP (R02101, EC 2.1.1.45). Catalysed by thymidylate synthase: ACH46_08905. Alternatively: 5,10-Methylenetetrahydrofolate + dUMP + NADPH + H+ <=> Tetrahydrofolate + dTMP + NADP+ (R06613, EC 2.1.1.148). Catalysed by thymidylate synthase (FAD): thyX (ACH46_08975).
5. dTMP => dTDP. ATP + dTMP <=> ADP + dTDP (R02094, EC 2.7.4.9). Catalysed by dTMP kinase: ACH46_15300.
6. dTDP <=> dTTP. ATP + dTDP <=> ADP + dTTP (R02093, EC 2.7.4.6). Catalysed by nucleoside-diphosphate kinase: ACH46_08265.

## Pyrimidine ribonucleotide biosynthesis, UMP => UDP/UTP,CDP/CTP (module M00052, complete in this genome)
1. UMP <=> UDP. ATP + UMP <=> ADP + UDP (R00158, EC 2.7.4.22). Catalysed by uridylate kinase: pyrH (ACH46_08575).
2. UDP <=> UTP. ATP + UDP <=> ADP + UTP (R00156, EC 2.7.4.6). Catalysed by nucleoside-diphosphate kinase: ACH46_08265.
3. UTP => CTP. ATP + UTP + Ammonia <=> ADP + Orthophosphate + CTP (R00571, EC 6.3.4.2). Catalysed by CTP synthase: ACH46_11730. Alternatively: ATP + UTP + L-Glutamine + H2O <=> ADP + Orthophosphate + CTP + L-Glutamate (R00573, EC 6.3.4.2). Catalysed by CTP synthase: ACH46_11730.
4. CTP <=> CDP. ATP + CDP <=> ADP + CTP (R00570, EC 2.7.4.6). Catalysed by nucleoside-diphosphate kinase: ACH46_08265.

## Guanine ribonucleotide biosynthesis, IMP => GDP,GTP (module M00050, partly present)
1. IMP => Xanthosine 5'-phosphate. Reaction R01130.
2. Xanthosine 5'-phosphate => GMP. Reaction R01230 or R01231.
3. GMP <=> GDP. ATP + GMP <=> ADP + GDP (R00332, EC 2.7.4.8). Catalysed by guanylate kinase: ACH46_09875.
4. GDP <=> GTP. ATP + GDP <=> ADP + GTP (R00330, EC 2.7.4.6). Catalysed by nucleoside-diphosphate kinase: ACH46_08265.

## Further reactions
* ADP <=> ATP. ATP + NDP <=> ADP + Nucleoside triphosphate (R00331, EC 2.7.4.6). Catalysed by nucleoside-diphosphate kinase: ACH46_08265.
* Adenine <=> AMP. AMP + Diphosphate <=> Adenine + 5-Phospho-alpha-D-ribose 1-diphosphate (R00190, EC 2.4.2.7). Catalysed by adenine phosphoribosyltransferase: ACH46_09715.
* Hypoxanthine => IMP. IMP + Diphosphate <=> Hypoxanthine + 5-Phospho-alpha-D-ribose 1-diphosphate (R01132, EC 2.4.2.8). Catalysed by hypoxanthine phosphoribosyltransferase: ACH46_17780.
* Guanine => GMP. GMP + Diphosphate <=> Guanine + 5-Phospho-alpha-D-ribose 1-diphosphate (R01229, EC 2.4.2.8). Catalysed by hypoxanthine phosphoribosyltransferase: ACH46_17780.
* dGMP <=> dGDP. ATP + dGMP <=> ADP + dGDP (R02090, EC 2.7.4.8). Catalysed by guanylate kinase: ACH46_09875.
* Uracil => UMP. UMP + Diphosphate <=> Uracil + 5-Phospho-alpha-D-ribose 1-diphosphate (R00966, EC 2.4.2.9). Catalysed by uracil phosphoribosyltransferase: ACH46_06550; pyrimidine operon attenuation protein / uracil phosphoribosyltransferase: ACH46_09830.
* CMP <=> CDP. ATP + CMP <=> ADP + CDP (R00512, EC 2.7.4.25). Catalysed by CMP/dCMP kinase: ACH46_11690.
* Cytidine => Uridine. Cytidine + H2O <=> Uridine + Ammonia (R01878, EC 3.5.4.5). Catalysed by cytidine deaminase: ACH46_06510.
* dUMP => dUDP. ATP + dUMP <=> ADP + dUDP (R02098, EC 2.7.4.9). Catalysed by dTMP kinase: ACH46_15300.
* dCMP <=> dCDP. ATP + dCMP <=> ADP + dCDP (R01665, EC 2.7.4.25). Catalysed by CMP/dCMP kinase: ACH46_11690.
* Deoxycytidine => Deoxyuridine. Deoxycytidine + H2O <=> Deoxyuridine + Ammonia (R02485, EC 3.5.4.5). Catalysed by cytidine deaminase: ACH46_06510.
* dCTP => dUTP. dCTP + H2O <=> dUTP + Ammonia (R02325, EC 3.5.4.13). Catalysed by dCTP deaminase: ACH46_18785.
* Thymidine <=> Thymine. Thymidine + Orthophosphate <=> Thymine + 2-Deoxy-D-ribose 1-phosphate (R01570, EC 2.4.2.4). Catalysed by thymidine phosphorylase: ACH46_06515.
* dTTP => dTMP. dTTP + H2O <=> dTMP + Diphosphate (R11323, EC 3.6.1.9, 3.6.1.-). Catalysed by nucleoside triphosphate diphosphatase: ACH46_04865; nucleoside triphosphate pyrophosphatase: ACH46_06795.
* Xanthine => Xanthosine 5'-phosphate. Xanthosine 5'-phosphate + Diphosphate <=> Xanthine + 5-Phospho-alpha-D-ribose 1-diphosphate (R02142, EC 2.4.2.8). Catalysed by hypoxanthine phosphoribosyltransferase: ACH46_17780.
* ATP => AMP. ATP + H2O <=> AMP + Diphosphate (R00087, EC 3.6.1.9). Catalysed by nucleoside triphosphate diphosphatase: ACH46_04865.
* GTP => GMP. GTP + H2O <=> GMP + Diphosphate (R00426, EC 3.6.1.9). Catalysed by nucleoside triphosphate diphosphatase: ACH46_04865.
* UTP => UMP. UTP + H2O <=> UMP + Diphosphate (R00662, EC 3.6.1.9, 3.6.1.-). Catalysed by nucleoside triphosphate diphosphatase: ACH46_04865; nucleoside triphosphate pyrophosphatase: ACH46_06795.
* CTP => CMP. CTP + H2O <=> CMP + Diphosphate (R00515, EC 3.6.1.9, 3.6.1.-). Catalysed by nucleoside triphosphate diphosphatase: ACH46_04865; nucleoside triphosphate pyrophosphatase: ACH46_06795.
* dIDP <=> dITP. ATP + dIDP <=> ADP + dITP (R03530, EC 2.7.4.6). Catalysed by nucleoside-diphosphate kinase: ACH46_08265.
* IDP <=> ITP. ATP + IDP <=> ADP + ITP (R00722, EC 2.7.4.6). Catalysed by nucleoside-diphosphate kinase: ACH46_08265.

## Modules complete in this genome
* Adenine ribonucleotide biosynthesis, IMP => ADP,ATP (M00049)
* Pyrimidine ribonucleotide biosynthesis, UMP => UDP/UTP,CDP/CTP (M00052)
* Deoxyribonucleotide biosynthesis, ADP/GDP/CDP/UDP => dATP/dGTP/dCTP/dUTP (M00053)
* Pyrimidine deoxyribonucleotide biosynthesis, UDP => dTTP (M00938)
